Alanine, aspartate and glutamate metabolism in Streptococcus salivarius (strain JIM8777)
Subsystem of Path2Models BMID000000142064, a genome-scale metabolic model of Streptococcus salivarius (strain JIM8777). It holds 22 reactions and 17 genes.
The model assigns no subsystems; reactions are grouped by the KEGG pathway of their KEGG reaction, so a group may be only a fragment of its pathway. Arrows are two-way because the pipeline did not curate directions.

1. 5-phosphoribosylamine:diphosphate phospho-alpha-D-ribosyltransferase (glutamate-amidating), EC 2.4.2.14
   H2O + L-glutamine zwitterion + 5-phosphoribosyl diphosphate <-> diphosphate(3-) + 5-phosphonato-D-ribosylaminium(1-) + L-glutamate  (intracellular)
   Genes: purF

2. hydrogen-carbonate:L-glutamine amido-ligase (ADP-forming, carbamate-phosphorylating), EC 6.3.5.5
   H2O + 2 ATP + L-glutamine zwitterion + bicarbonate <-> 2 H(+) + carbamoyl phosphate(2-) + 2 ADP + L-glutamate + phosphate  (intracellular)
   Genes: SALIVA_RS02510 or carB

3. carbamoyl-phosphate:L-aspartate carbamoyltransferase, EC 2.1.3.2
   H(+) + N-carbamoyl-L-aspartate(2-) + phosphate <-> carbamoyl phosphate(2-) + L-aspartate(1-)  (intracellular)
   Genes: SALIVA_RS02505

4. IMP:L-aspartate ligase (GDP-forming), EC 6.3.4.4
   H(+) + IMP(2-) + L-aspartate(1-) + GTP <-> 2 H(+) + GDP(2-) + N(6)-(1,2-dicarboxylatoethyl)-AMP(4-) + phosphate  (intracellular)
   Genes: SALIVA_RS09740

5. N6-(1,2-dicarboxyethyl)AMP AMP-lyase (fumarate-forming), EC 4.3.2.2
   AMP + fumarate(2-) <-> N(6)-(1,2-dicarboxylatoethyl)-AMP(4-)  (intracellular)
   Genes: purB

6. L-aspartate:ammonia ligase (AMP-forming), EC 6.3.1.1, 6.3.5.4
   H(+) + diphosphate(3-) + AMP + L-asparagine zwitterion <-> NH4(+) + ATP + L-aspartate(1-)  (intracellular)
   Genes: asnA or SALIVA_RS02615 or SALIVA_RS08750

7. L-aspartate:L-glutamine amido-ligase (AMP-forming), EC 6.3.5.4
   H2O + ATP + L-glutamine zwitterion + L-aspartate(1-) <-> H(+) + diphosphate(3-) + AMP + L-asparagine zwitterion + L-glutamate  (intracellular)
   Genes: SALIVA_RS02615 or asnA or SALIVA_RS08750

8. L-Asparagine amidohydrolase, EC 3.5.1.1, 3.5.1.38, 3.5.5.4
   NH4(+) + L-aspartate(1-) <-> L-asparagine zwitterion + H2O  (intracellular)
   Genes: SALIVA_RS08750 or asnA or SALIVA_RS02615

9. L-Alanine:2-oxoglutarate aminotransferase, EC 2.6.1.2
   pyruvate + L-glutamate <-> 2-oxoglutarate + L-alanine zwitterion  (intracellular)
   Genes: SALIVA_RS08345 or ald

10. L-Glutamate:NADP+ oxidoreductase (deaminating), EC 1.4.1.13, 1.4.1.2, 1.4.1.3, 1.4.1.4
   H2O + NADP(+) + L-glutamate <-> H(+) + NH4(+) + 2-oxoglutarate + NADPH  (intracellular)
   Genes: gdhA

11. L-glutamate:NAD+ oxidoreductase (deaminating), EC 1.4.1.2, 1.4.1.3, 1.4.1.4
   H2O + NAD(+) + L-glutamate <-> H(+) + NADH(2-) + NH4(+) + 2-oxoglutarate  (intracellular)
   Genes: gdhA

12. L-glutamate:NAD+ oxidoreductase (transaminating), EC 1.4.1.14
   H(+) + NADH(2-) + 2-oxoglutarate + L-glutamine zwitterion <-> NAD(+) + 2 L-glutamate  (intracellular)
   Genes: gdhA or SALIVA_RS02615

13. L-Glutamate:ammonia ligase (ADP-forming), EC 6.3.1.2
   H(+) + L-glutamine zwitterion + ADP + phosphate <-> NH4(+) + ATP + L-glutamate  (intracellular)
   Genes: glnA

14. L-glutamine:D-fructose-6-phosphate isomerase (deaminating), EC 2.6.1.16
   L-glutamine zwitterion + beta-D-fructofuranose 6-phosphate(2-) <-> 2-ammonio-2-deoxy-D-glucopyranose 6-phosphate(1-) + L-glutamate  (intracellular)
   Genes: glmS or SALIVA_RS02715

15. L-Glutamine amidohydrolase, EC 1.4.1.13, 1.4.7.1, 3.5.1.2, 3.5.1.38, 4.3.3.6, 6.3.5.4, 6.3.5.5
   H2O + L-glutamine zwitterion <-> NH4(+) + L-glutamate  (intracellular)
   Genes: glnA

16. L-Glutamate:NADP+ oxidoreductase (transaminating), EC 1.4.1.13
   H(+) + 2-oxoglutarate + L-glutamine zwitterion + NADPH <-> NADP(+) + 2 L-glutamate  (intracellular)
   Genes: gdhA or SALIVA_RS02615

17. L-Aspartate:2-oxoglutarate aminotransferase, EC 2.6.1.1
   oxaloacetate + L-glutamate <-> 2-oxoglutarate + L-aspartate(1-)  (intracellular)
   Genes: SALIVA_RS08345

18. L-Citrulline:L-aspartate ligase (AMP-forming), EC 6.3.4.5
   H(+) + diphosphate(3-) + AMP + (N(omega)-L-arginino)succinate(1-) <-> L-citrulline zwitterion + ATP + L-aspartate(1-)  (intracellular)
   Genes: SALIVA_RS09195

19. L-alanine:oxaloacetate aminotransferase, EC 2.6.1.12
   pyruvate + L-aspartate(1-) <-> L-alanine zwitterion + oxaloacetate  (intracellular)
   Genes: ald or SALIVA_RS08345

20. L-Alanine:NAD+ oxidoreductase (deaminating), EC 1.4.1.1
   H2O + L-alanine zwitterion + NAD(+) <-> H(+) + NADH(2-) + NH4(+) + pyruvate  (intracellular)
   Genes: ald or SALIVA_RS08345

21. L-Alanine:glyoxylate aminotransferase, EC 2.6.1.44
   pyruvate + glycine <-> L-alanine zwitterion + glyoxylate  (intracellular)
   Genes: ald or SALIVA_RS08345

22. 2-(Nomega-L-arginino)succinate arginine-lyase (fumarate-forming), EC 4.3.2.1
   L-argininium(1+) + fumarate(2-) <-> (N(omega)-L-arginino)succinate(1-)  (intracellular)
   Genes: argH

Genes: purF, purB, SALIVA_RS09740, SALIVA_RS02510, carB, SALIVA_RS02505, asnA, SALIVA_RS02615, SALIVA_RS08750, SALIVA_RS09195, argH, SALIVA_RS08345, ald, gdhA, glnA, glmS, SALIVA_RS02715